# One carbon pool by folate - Listeria ivanovii subsp. londoniensis WSLC 30151
KEGG pathway lio00670
Organism: Listeria ivanovii subsp. londoniensis WSLC 30151 (Prokaryotes > Bacteria > Bacilli > Listeria)
Derived from the reference map by orthology, which does not show that the pathway is active here.
Class: Metabolism > Metabolism of cofactors and vitamins

## C1-unit interconversion, prokaryotes (module M00140, complete in this genome)
1) Tetrahydrofolate <=> 5,10-Methylenetetrahydrofolate. 5,10-Methylenetetrahydrofolate + Glycine + H2O <=> Tetrahydrofolate + L-Serine (R00945, EC 2.1.2.1). Catalysed by glycine hydroxymethyltransferase: JL53_13595.
2) 5,10-Methylenetetrahydrofolate <=> 5,10-Methenyltetrahydrofolate. 5,10-Methylenetetrahydrofolate + NADP+ <=> 5,10-Methenyltetrahydrofolate + NADPH (R01220, EC 1.5.1.5). Catalysed by methylenetetrahydrofolate dehydrogenase (NADP+) / methenyltetrahydrofolate cyclohydrolase: JL53_07580.
3) 5,10-Methenyltetrahydrofolate <=> 10-Formyltetrahydrofolate. 5,10-Methenyltetrahydrofolate + H2O <=> 10-Formyltetrahydrofolate + H+ (R01655, EC 3.5.4.9). Catalysed by methylenetetrahydrofolate dehydrogenase (NADP+) / methenyltetrahydrofolate cyclohydrolase: JL53_07580.
4) 10-Formyltetrahydrofolate <=> Tetrahydrofolate. Tetrahydrofolate + Formate + ATP <=> ADP + Orthophosphate + 10-Formyltetrahydrofolate (R00943, EC 6.3.4.3). Catalysed by formate--tetrahydrofolate ligase: JL53_10460.

## Further reactions
* 5-Methyltetrahydrofolate <=> Tetrahydrofolate. 5-Methyltetrahydrofolate + L-Homocysteine <=> Tetrahydrofolate + L-Methionine (R00946, EC 2.1.1.13). Catalysed by methionine synthase / methylenetetrahydrofolate reductase (NADH): JL53_09250.
* Tetrahydrofolate <=> 5,10-Methylenetetrahydrofolate. [Protein]-S8-aminomethyldihydrolipoyllysine + Tetrahydrofolate <=> Dihydrolipoylprotein + 5,10-Methylenetetrahydrofolate + Ammonia (R04125, EC 2.1.2.10). Catalysed by glycine cleavage system T protein (aminomethyltransferase): JL53_07520.
* 5,10-Methylenetetrahydrofolate <=> Dihydrofolate. dUMP + 5,10-Methylenetetrahydrofolate <=> Dihydrofolate + dTMP (R02101, EC 2.1.1.45). Catalysed by thymidylate synthase: JL53_10450.
* Dihydrofolate <=> Tetrahydrofolate. Tetrahydrofolate + NAD+ <=> Dihydrofolate + NADH + H+ (R00936, EC 1.5.1.3). Catalysed by dihydrofolate reductase: JL53_10445.
* Dihydrofolate <=> Tetrahydrofolate. Tetrahydrofolate + NADP+ <=> Dihydrofolate + NADPH + H+ (R00939, EC 1.5.1.3). Catalysed by dihydrofolate reductase: JL53_10445.
* 5,10-Methylenetetrahydrofolate => 5-Methyltetrahydrofolate. 5-Methyltetrahydrofolate + NAD+ <=> 5,10-Methylenetetrahydrofolate + NADH + H+ (R07168, EC 1.5.1.54). Catalysed by methionine synthase / methylenetetrahydrofolate reductase (NADH): JL53_09250.
* 5,10-Methenyltetrahydrofolate => Folinic acid. Folinic acid <=> 5,10-Methenyltetrahydrofolate + H2O (R02300, EC 2.1.2.10). Catalysed by glycine cleavage system T protein (aminomethyltransferase): JL53_07520.
* Folinic acid => 5,10-Methenyltetrahydrofolate. ATP + Folinic acid + H+ <=> ADP + Orthophosphate + 5,10-Methenyltetrahydrofolate (R02301, EC 6.3.3.2). Catalysed by 5-formyltetrahydrofolate cyclo-ligase: JL53_07460.
* 5,10-Methenyltetrahydrofolate => Tetrahydrofolate. 5'-Phosphoribosylglycinamide + 5,10-Methenyltetrahydrofolate + H2O <=> 5'-Phosphoribosyl-N-formylglycinamide + Tetrahydrofolate (R04326, EC 2.1.2.2). Catalysed by phosphoribosylglycinamide formyltransferase 1: JL53_09845.
* 10-Formyltetrahydrofolate => Tetrahydrofolate. L-Methionyl-tRNA + 10-Formyltetrahydrofolate <=> Tetrahydrofolate + N-Formylmethionyl-tRNA (R03940, EC 2.1.2.9). Catalysed by methionyl-tRNA formyltransferase: JL53_10165.
* 10-Formyltetrahydrofolate <=> Tetrahydrofolate. 10-Formyltetrahydrofolate + 5'-Phosphoribosylglycinamide <=> Tetrahydrofolate + 5'-Phosphoribosyl-N-formylglycinamide (R04325, EC 2.1.2.2). Catalysed by phosphoribosylglycinamide formyltransferase 1: JL53_09845.
* 10-Formyltetrahydrofolate <=> Tetrahydrofolate. 10-Formyltetrahydrofolate + 1-(5'-Phosphoribosyl)-5-amino-4-imidazolecarboxamide <=> Tetrahydrofolate + 1-(5'-Phosphoribosyl)-5-formamido-4-imidazolecarboxamide (R04560, EC 2.1.2.3). Catalysed by phosphoribosylaminoimidazolecarboxamide formyltransferase / IMP cyclohydrolase: purH (JL53_09840).
* Folate => Tetrahydrofolate. Tetrahydrofolate + 2 NAD+ <=> Folate + 2 NADH + 2 H+ (R00937, EC 1.5.1.3). Catalysed by dihydrofolate reductase: JL53_10445.
* Folate => Tetrahydrofolate. Tetrahydrofolate + 2 NADP+ <=> Folate + 2 NADPH + 2 H+ (R00940, EC 1.5.1.3). Catalysed by dihydrofolate reductase: JL53_10445.
* Folate <=> Dihydrofolate. Dihydrofolate + NAD+ <=> Folate + NADH + H+ (R02235, EC 1.5.1.3). Catalysed by dihydrofolate reductase: JL53_10445.
* Folate <=> Dihydrofolate. Dihydrofolate + NADP+ <=> Folate + NADPH + H+ (R02236, EC 1.5.1.3). Catalysed by dihydrofolate reductase: JL53_10445.

## Modules complete in this genome
* Tetrahydrofolate biosynthesis, GTP => THF (M00126)
* C1-unit interconversion, prokaryotes (M00140)
* Glycine cleavage system (M00621)
